Thiamine metabolism in Saccharomyces cerevisiae S288C
Subsystem of Model Exported from COBRA Toolbox (hongzhonglu/yeast_GEM_multi_omics_analysis), a genome-scale metabolic model of Saccharomyces cerevisiae S288C. It holds 9 reactions and 6 genes.

reaction | equation | compartment | EC | gene rule | PMID
r_1603: 4-amino-5-hydroxymethyl-2-methylpyrimidine synthetase | 5'-phosphoribosyl-5-aminoimidazole → 4-amino-5-hydroxymethyl-2-methylpyrimidine + glycolaldehyde + H+ + phosphate | cytoplasm | - | THI5 [YFL058W] | -
r_0561: hydroxymethylpyrimidine kinase (ATP) | 4-amino-5-hydroxymethyl-2-methylpyrimidine + ATP → 4-amino-2-methyl-5-phosphomethylpyrimidine + ADP + H+ | cytoplasm | - | THI20 [YOL055C] or THI21 [YPL258C] or THI22 [YPR121W] | -
r_0903: phosphomethylpyrimidine kinase | 4-amino-2-methyl-5-phosphomethylpyrimidine + ATP → 4-amino-2-methyl-5-diphosphomethylpyrimidine + ADP | cytoplasm | - | THI20 [YOL055C] or THI21 [YPL258C] or THI22 [YPR121W] | -
r_1036: thiamine-phosphate diphosphorylase | 4-amino-2-methyl-5-diphosphomethylpyrimidine + 4-methyl-5-(2-phosphonooxyethyl)thiazole + H+ → diphosphate + TMP | cytoplasm | - | THI6 [YPL214C] | -
r_2069: thiamine-phosphate kinase | ATP + TMP → ADP + TDP | cytoplasm | - | - | -
r_2065: thiaminase | H2O + thiamine → 4-amino-5-hydroxymethyl-2-methylpyrimidine + 5-(2-hydroxyethyl)-4-methylthiazole + H+ | cytoplasm | - | - | -
r_2070: thiazole phosphate synthesis (ribose 5-phosphate) | H+ + L-cysteine + L-glycine + O-acetyl-L-homoserine + ribose-5-phosphate → 4-methyl-5-(2-phosphonooxyethyl)thiazole + acetate + ammonium + carbon dioxide + gamma-aminobutyrate + 3 H2O + pyruvate | cytoplasm | - | - | -
r_2071: thiazole phosphate synthesis (xylulose 5-phosphate) | D-xylulose 5-phosphate + H+ + L-cysteine + L-glycine + O-acetyl-L-homoserine → 4-methyl-5-(2-phosphonooxyethyl)thiazole + acetate + ammonium + carbon dioxide + gamma-aminobutyrate + 3 H2O + pyruvate | cytoplasm | - | - | -
r_4173: L-cysteine:sulfur-acceptor sulfurtransferase | (sulfur carrier)-H + L-cysteine ⇌ L-alanine + (sulfur carrier)-SH | cytoplasm | - | NFS1 [YCL017C] | -